Extracellular exchange in Klebsiella pneumoniae strain KP9721
Subsystem of iYL1228 strain model KP9721, a genome-scale metabolic model of Klebsiella pneumoniae strain KP9721. It holds 289 reactions.

Boundary reactions, extracellular space, leaves the system: (S)-Propane-1,2-diol; 1,3-Propanediol; 1,4-alpha-D-glucan; 1,5-Diaminopentane; 2',3'-Cyclic AMP; 2',3'-Cyclic CMP; 2',3'-Cyclic GMP; 2',3'-Cyclic UMP; 2,3-diaminopropionate; Meso-2,6-Diaminoheptanedioate; 2-Dehydro-3-deoxy-D-gluconate; 3,4-Dihydroxyphenylacetaldehyde; 3 AMP C10H12N5O7P; 3 CMP C9H12N3O8P; Guanosine 3 phosphate C10H12N5O8P; 3-hydroxycinnamic acid; 3-(3-hydroxy-phenyl)propionate; 3 UMP C9H11N2O9P; 4-Aminobutanoate; 4-Hydroxyphenylacetaldehyde; 4-Hydroxyphenylacetate; 5-Dehydro-D-gluconate; L-alanine-D-glutamate-meso-2,6-diaminoheptanedioate; L-alanine-D-glutamate-meso-2,6-diaminoheptanedioate-D-alanine; D-Arabitol; Acetate; Acetaldehyde; N-Acetyl-D-galactosamine; N-Acetyl-D-galactosamine 1-phosphate; N-Acetyl-D-glucosamine; N-Acetyl-D-glucosamine 1-phosphate; N-Acetyl-D-mannosamine; N-Acetylmuramate; 4-Amino-4-deoxy-L-arabinose modified core oligosaccharide lipid A; O-Acetyl-L-serine; Adenine; Adenosine; Adenosylcobalamin; Silver; Agmatine; 2-Oxoglutarate; Beta-Alanine; D-Alanine; L-Alanine; D-Alanyl-D-alanine; D-Allose; AMP C10H12N5O7P; N-Acetyl-D-glucosamine(anhydrous)N-Acetylmuramic acid; L-Arabinose; L-Arginine; L-Ascorbate; L-Asparagine; Arsenite; L-Aspartate; R R 2 3 Butanediol C4H10O2; Butyrate (n-C4:0); Butanesulfonate; Benzoate; Cobinamide; Cob(I)alamin; Cadmium; Cellobiose; Cys Gly C5H10N2O3S; Choline C5H14NO; Citrate; CMP C9H12N3O8P; Core oligosaccharide lipid A; L-Carnitine; Cytosine; Cu+; Hydrogen cyanide; Cyanate; D-Cysteine; L-Cysteine; Cytidine; Deoxyadenosine; DAMP C10H12N5O6P; Decanoate (n-C10:0); DCMP C9H12N3O7P; Deoxycytidine; Dodecanoate (n-C12:0); DGMP C10H12N5O7P; Deoxyguanosine; Dihydroxyacetone; Diacetyl C4H6O2; DIMP C10H12N4O7P; Deoxyinosine; Dimethyl sulfide; Dimethyl sulfoxide; Dopamine; DTMP C10H13N2O8P; DUMP C9H11N2O8P; Deoxyuridine; Ethanolamine; Ethanesulfonate; Ethanol; D-Fructose 6-phosphate; Formaldehyde; Ferric 2,3-dihydroxybenzoylserine; Fe(III)hydroxamate; Ferrichrome; Fe-enterobactin; Generic ferrioxamine-Fe-III; Formate; D-Fructose; Fructoselysine; D-Fructuronate; L-Fucose; Fumarate; D-Glucose 1-phosphate; Sn-Glycero-3-phosphocholine; Sn-Glycero-3-phosphoethanolamine; Glycerophosphoglycerol; Sn-Glycero-3-phospho-1-inositol; Glycerophosphoserine; D-Glucose 6-phosphate; D-Galactose; Beta D-Galactose; Alpha-D-Galactose 1-phosphate; D-Galactarate; D-Galactonate; L-Galactonate; Galactitol; D-Galacturonate; D-Glucosamine; D-Glucosamine 6-phosphate; GDP C10H12N5O11P2; D-Gluconate; D-Glucarate; D-Glucuronate; D-Glucuronate 1-phosphate; L-Glutamine; L-Glutamate; Glycine; D-Glyceraldehyde; Glycine betaine; Glycerol; (R)-Glycerate; Glycerol 2-phosphate; Glycerol 3-phosphate; Glycolate C2H3O3; GMP C10H12N5O8P; Guanosine; Oxidized glutathione; Reduced glutathione; GTP C10H12N5O14P3; Guanine; Hydrogen; H2O; Hydrogen peroxide.
Boundary reactions, extracellular space, leaves the system: Hydrogen sulfide; Hepta-acylated core oligosaccharide lipid A (E. coli); Hepta-acylated KDO(2)-lipid (A); Hexadecanoate (n-C16:0); Hexadecenoate (n-C16:1); Mercury charged 2 Hg; L-Histidine; L-Homoserine; Hexanoate (n-C6:0); Hypoxanthine; L-Idonate; L-Isoleucine; IMP C10H11N4O8P; Indole; Myo-Inositol; Inosine; Isethionic acid; Potassium; KDO(2)-lipid IV(A); D-Lactate; L-Lactate; Lactose C12H22O11; L-Leucine; KDO(2)-lipid (A); Cold adapted KDO(2)-lipid (A); L-Lysine; L-Lyxose; D-Malate; L-Malate; Maltose C12H22O11; Maltohexaose; Maltopentaose; Maltotriose C18H32O16; Maltotetraose; D-Mannose; D-Mannose 6-phosphate; 2(alpha-D-Mannosyl)-D-glycerate; Melibiose C12H22O11; D-Methionine; L-Methionine; L-methionine-R-sulfoxide; L-Methionine Sulfoxide; S-Methyl-L-methionine; D-Mannitol; Methanesulfonate; Nitrous oxide; Nicotinate; Nickel; NMN C11H14N2O8P; Nitric oxide; Nitrite; Nitrate; Superoxide anion; Octadecanoate (n-C18:0); Octadecenoate (n-C18:1); Octanoate (n-C8:0); Ornithine; Orotate C5H3N2O4; Phenylacetaldehyde; Phenethylamine; L-Phenylalanine; Protoheme C34H30FeN4O4; (R)-Pantothenate; Propionate (n-C3:0); Propanal; Phenylpropanoate; Phosphonate; L-Proline; L-Prolinylglycine; Psicoselysine; O-Phospho-L-serine; Putrescine; Pyruvate; Alpha-D-Ribose 5-phosphate; Ribitol; D-Ribose; L-Rhamnose; D-Sorbitol; D-Serine; L-Serine; Shikimate; Sulfur dioxide; Sulfite; Spermidine; Succinate; Sucrose C12H22O11; Sulfoacetate; L-tartrate; Taurine C2H7NO3S; Thiocyanate; Thiamin; L-Threonine; L-Threonine O-3-phosphate; Thymine C5H6N2O2; Thymidine C10H14N2O5; Trimethylamine; Trimethylamine N-oxide; Trehalose; L-Tryptophan; Thiosulfate; Tetradecanoate (n-C14:0); Tetradecenoate (n-C14:1); Tyramine; L-Tyrosine; Phosphotyrosine; UDP-N-acetyl-D-glucosamine; UDP-N-acetyl-D-galactosamine; UDPglucose; UDPgalactose; UDP-D-glucuronate; UMP C9H11N2O9P; Uracil; Urea CH4N2O; Uridine; L-Valine; Xanthine; Xanthosine 5'-phosphate; Xanthosine; D-Xylose; L-Xylulose.
Boundary reactions, extracellular space, both ways: Calcium; Chloride; CO2; Co2+; Copper; Fe2+; Iron (Fe3+); D-Glucose; H+; Magnesium; Manganese; Molybdate; Sodium; Ammonium; O2; Phosphate; Sulfate; Tungstate; Zinc.